Pathway: Cationic antimicrobial peptide (CAMP) resistance - Staphylococcus aureus subsp. aureus 71193 (MSSA)
KEGG pathway sud01503
Organism: Staphylococcus aureus subsp. aureus 71193 (MSSA) (Prokaryotes > Bacteria > Bacilli > Staphylococcus)
Genes are placed on KEGG's reference pathway by orthology. The organism may not use every step.
Class: Human Diseases > Drug resistance: antimicrobial

Interactions and regulation (reference wiring, genes placed by orthology):
- Key: -> activation, -| inhibition, => induced expression, =| repressed expression, --- binding, -+- dissociation, ..> indirect effect, -/- lost interaction, ... state change.
- Polymyxin B (INN) -> ST398NM01_0738 [graS]
- ST398NM01_0738 [graS] -> ST398NM01_0737 [graR]
- ST398NM01_0737 [graR] => ST398NM01_0915 [dltA]; ST398NM01_0916 [dltB]; ST398NM01_0917 [dltC]; ST398NM01_0918 [dltD]; ST398NM01_1361 [mprF]; ST398NM01_0739 [vraF]; ST398NM01_0740 [vraG]
- ST398NM01_0918 [dltD] --- ST398NM01_0916 [dltB]
- ST398NM01_2687 [aur] -| LL-37
- ST398NM01_0740 [vraG] --- ST398NM01_0739 [vraF]
- ST398NM01_0917 [dltC] --- D-Alanine

Genes:
- ST398NM01_1695: N-acetylmuramoyl-L-alanine amidase [K01448; EC 3.5.1.28]
- ST398NM01_1780: DegP [K04771; EC 3.4.21.107]
- ST398NM01_0738: hypothetical protein [K19077; EC 2.7.13.3]
- ST398NM01_0737: YtsA [K19078]
- ST398NM01_0915: D-alanine-activating enzyme [K03367; EC 6.1.1.13]
- ST398NM01_0916: DltB [K03739]
- ST398NM01_0917: D-alanyl carrier protein [K14188; EC 6.1.1.13]
- ST398NM01_0918: Protein dltD precursor [K03740]
- ST398NM01_1361: Lysyltransferase [K14205; EC 2.3.2.3]
- ST398NM01_0739: YtsC [K19079]
- ST398NM01_0740: ABC transporter permease protein [K19080]
- ST398NM01_2687: Zinc metalloproteinase aureolysin [K01401; EC 3.4.24.29]

Modules complete in this genome:
- Cationic antimicrobial peptide (CAMP) resistance, dltABCD operon (M00725)
- Cationic antimicrobial peptide (CAMP) resistance, lysyl-phosphatidylglycerol (L-PG) synthase MprF (M00726)
- Cationic antimicrobial peptide (CAMP) resistance, VraFG transporter (M00730)
